One subsystem of . (ModelSEED/MicrobiomeNotebooks), a genome-scale metabolic model of Mitsuokella multacida DSM 20544: 10 reactions and 8 genes.
The model file names no subsystems; reactions are grouped by the subsystem or pathway that their identifiers have in BiGG, VMH, KEGG or MetaCyc, so a group may be only a fragment of its pathway.

1. 5-methyltetrahydrofolate:NADP+ oxidoreductase, EC 1.5.1.20
   NADP + 5-Methyltetrahydrofolate <=> NADPH + H+ + 5-10-Methylenetetrahydrofolate  (cytosol)
   Genes: JACGKO_09760

2. 5,10-methylenetetrahydrofolate:NADP+ oxidoreductase, EC 1.5.1.5
   NADP + 5-10-Methylenetetrahydrofolate <=> NADPH + 5-10-Methenyltetrahydrofolate  (cytosol)
   Genes: JACGKO_09775

3. 5,10-Methenyltetrahydrofolate 5-hydrolase(decyclizing), EC 3.5.4.9
   H2O + 5-10-Methenyltetrahydrofolate <=> H+ + 10-Formyltetrahydrofolate  (cytosol)
   Genes: JACGKO_09775

4. rxn03005, EC 2.1.2.2
   2 H+ + Tetrahydrofolate + N-Formyl-GAR <=> H2O + 5-10-Methenyltetrahydrofolate + GAR  (cytosol)
   Genes: JACGKO_08145

5. S-Aminomethyldihydrolipoylprotein:(6S)-tetrahydrofolate aminomethyltransferase (ammonia-forming), EC 2.1.2.10
   H2O + 5-10-Methenyltetrahydrofolate <=> H+ + 5-Formyltetrahydrofolate  (cytosol)
   Genes: JACGKO_02005 or JACGKO_11080

6. 5-Formyltetrahydrofolate cyclo-ligase (ADP-forming), EC 6.3.3.2
   ATP + 5-Formyltetrahydrofolate => ADP + Phosphate + 5-10-Methenyltetrahydrofolate  (cytosol)
   Genes: JACGKO_06150

7. 5-methyltetrahydrofolate:NAD+ oxidoreductase, EC 1.5.1.20
   NAD + 5-Methyltetrahydrofolate <=> NADH + H+ + 5-10-Methylenetetrahydrofolate  (cytosol)
   Genes: JACGKO_09760

8. Formate:tetrahydrofolate ligase (ADP-forming), EC 6.3.4.3
   ATP + Formate + Tetrahydrofolate => ADP + Phosphate + 10-Formyltetrahydrofolate  (cytosol)
   Genes: JACGKO_09770

9. 5,6,7,8-Tetrahydrofolate:NADP+ oxidoreductase, EC 1.5.1.3
   NADP + Tetrahydrofolate <=> NADPH + H+ + Dihydrofolate  (cytosol)
   Genes: JACGKO_11235

10. Dihydrofolate:NADP+ oxidoreductase, EC 1.5.1.3
   NADP + Dihydrofolate <=> NADPH + H+ + Folate  (cytosol)
   Genes: JACGKO_11235

Genes: JACGKO_09760, JACGKO_09775, JACGKO_06150, JACGKO_09770, JACGKO_08145, JACGKO_02005, JACGKO_11080, JACGKO_11235

Subsystem: One carbon pool by folate